KB1 (AGStecher/OMM12-Resource): glycogen degradation II
Organism: Enterococcus faecalis
8 reactions and 3 genes.

1. ATP:D-glucose 6-phosphotransferase (rxn00216_c0), EC 2.7.1.1, 2.7.1.2
   D-Glucose + ATP => H+ + ADP + D-glucose-6-phosphate  (cytosol)
   Genes: QQR11134_1

2. alpha-D-Glucose 1-phosphate 1,6-phosphomutase (rxn00704_c0), EC 5.4.2.2, 2.7.5.1
   Glucose-1-phosphate <=> D-glucose-6-phosphate  (cytosol)
   Genes: QQR12688_1

3. D-Ribose 1,5-phosphomutase (rxn00778_c0), EC 5.4.2.7, 2.7.5.6
   Ribose 1-phosphate <=> ribose-5-phosphate  (cytosol)
   Genes: QQR11020_1 or QQR12688_1

4. ATP:beta-D-glucose 6-phosphotransferase (rxn01169_c0), EC 2.7.1.1, 2.7.1.2
   beta-D-Glucose + ATP => H+ + ADP + beta-D-Glucose 6-phosphate  (cytosol)
   Genes: QQR11134_1

5. alpha-D-glucose 1,6-phosphomutase (rxn12204_c0), EC 5.4.2.2, 2.7.5.1
   Glucose-1-phosphate <=> beta-D-Glucose 6-phosphate  (cytosol)
   Genes: QQR12688_1

6. alpha-D-Hexose 1-phosphate 1,6-phosphomutase (rxn02379_c0), EC 5.4.2.2, 2.7.5.1
   alpha-D-Hexose 1-phosphate <=> alpha-D-Hexose 6-phosphate  (cytosol)
   Genes: QQR12688_1

7. D-Ribose 1,5-phosphomutase (rxn15115_c0), EC 5.4.2.7, 2.7.5.6
   Ribose 1-phosphate <=> alpha-D-Ribose 5-phosphate  (cytosol)
   Genes: QQR11020_1 or QQR12688_1

8. ATP:alpha-D-glucose 6-phosphotransferase (rxn15249_c0), EC 2.7.1.1, 2.7.1.2
   ATP + ALPHA-D-GLUCOSE => H+ + ADP + 6-O-phosphonato-alpha-D-glucopyranose  (cytosol)
   Genes: QQR11134_1

Genes: QQR11134_1, QQR12688_1, QQR11020_1